AGORA 1.03 Bacteroides timonensis AP1: Starch and sucrose metabolism
Organism: Bacteroides timonensis AP1
17 reactions and 57 genes.

1. 1,4-beta-D-Glucan glucohydrolase (BGLA), EC 3.2.1.21, 3.2.1.74
   cellobiose + Water => 2 D-glucose  (cytosol)
   Genes: (g.207957.CDS.3905 or g.207957.CDS.1084 or g.207957.CDS.5523 or g.207957.CDS.4037 or g.207957.CDS.4530 or g.207957.CDS.579 or g.207957.CDS.3920 or g.207957.CDS.4176 or g.207957.CDS.522 or g.207957.CDS.2152 or g.207957.CDS.5101 or g.207957.CDS.380 or g.207957.CDS.2136 or g.207957.CDS.5168 or g.207957.CDS.776 or g.207957.CDS.272 or g.207957.CDS.3276 or g.207957.CDS.1428 or g.207957.CDS.4292 or g.207957.CDS.870 or g.207957.CDS.2232 or g.207957.CDS.2510 or g.207957.CDS.2661) or (g.207957.CDS.3868 or g.207957.CDS.3284 or g.207957.CDS.5480) or (g.207957.CDS.3632 or g.207957.CDS.3637)

2. beta-glucosidase (methyl-alpha-D-glucoside) (MADGBG)
   Water + alpha-Methyl-D-glucoside <=> D-glucose + methanol  (cytosol)
   Genes: g.207957.CDS.4037 or g.207957.CDS.3905 or g.207957.CDS.1084 or g.207957.CDS.5523 or g.207957.CDS.2152 or g.207957.CDS.522 or g.207957.CDS.4176 or g.207957.CDS.4530 or g.207957.CDS.3920 or g.207957.CDS.579 or g.207957.CDS.2136 or g.207957.CDS.3276 or g.207957.CDS.272 or g.207957.CDS.5168 or g.207957.CDS.776 or g.207957.CDS.5101 or g.207957.CDS.380 or g.207957.CDS.870 or g.207957.CDS.4292 or g.207957.CDS.2232 or g.207957.CDS.2510 or g.207957.CDS.2661 or g.207957.CDS.1428

3. beta-glucosidase (MBDGBG)
   Water + beta-Methylglucoside <=> D-glucose + methanol  (cytosol)
   Genes: g.207957.CDS.522 or g.207957.CDS.4176 or g.207957.CDS.2152 or g.207957.CDS.3920 or g.207957.CDS.579 or g.207957.CDS.4530 or g.207957.CDS.4037 or g.207957.CDS.5523 or g.207957.CDS.3905 or g.207957.CDS.1084 or g.207957.CDS.2510 or g.207957.CDS.2232 or g.207957.CDS.2661 or g.207957.CDS.4292 or g.207957.CDS.870 or g.207957.CDS.1428 or g.207957.CDS.5168 or g.207957.CDS.776 or g.207957.CDS.272 or g.207957.CDS.3276 or g.207957.CDS.2136 or g.207957.CDS.380 or g.207957.CDS.5101

4. Maltose phosphorylase (MLTP4)
   Maltose + hydrogenphosphate <=> beta D-Glucose 1-phosphate + D-glucose  (cytosol)
   Genes: g.207957.CDS.903 and g.207957.CDS.903

5. alpha,alpha-Trehalose:orthophosphate beta-D-glucosyltransferase (TREGLUDR2)
   hydrogenphosphate + Trehalose <=> beta D-Glucose 1-phosphate + D-glucose  (cytosol)
   Genes: g.207957.CDS.903 and g.207957.CDS.903

6. 1,4-beta-D-Glucan glucohydrolase, reversible (BGLAr)
   cellobiose + Water <=> 2 beta D-glucose  (cytosol)
   Genes: (g.207957.CDS.2152 or g.207957.CDS.522 or g.207957.CDS.4176 or g.207957.CDS.579 or g.207957.CDS.3920 or g.207957.CDS.4530 or g.207957.CDS.4037 or g.207957.CDS.5523 or g.207957.CDS.1084 or g.207957.CDS.3905 or g.207957.CDS.2661 or g.207957.CDS.2232 or g.207957.CDS.2510 or g.207957.CDS.870 or g.207957.CDS.4292 or g.207957.CDS.1428 or g.207957.CDS.3276 or g.207957.CDS.272 or g.207957.CDS.5168 or g.207957.CDS.776 or g.207957.CDS.2136 or g.207957.CDS.5101 or g.207957.CDS.380) or (g.207957.CDS.4284 or g.207957.CDS.4646 or g.207957.CDS.4754 or g.207957.CDS.3946 or g.207957.CDS.4092) or (g.207957.CDS.5480 or g.207957.CDS.3284 or g.207957.CDS.3868)

7. glycogen phosphorylase (GLCP)
   Glycogen + hydrogenphosphate => D-Glucose 1-phosphate  (cytosol)
   Genes: g.207957.CDS.2957

8. 3 phospho D glyceroyl phosphate alpha D glucose 1 phosphate 6 phosphotransferase (G16BPS)
   3-Phospho-D-glyceroyl phosphate + D-Glucose 1-phosphate <=> 3-Phospho-D-glycerate + Alpha-D-Glucose 1,6-bisphosphate  (cytosol)
   Genes: g.207957.CDS.5447 or g.207957.CDS.2757

9. alpha,alpha-trehalose-phosphate synthase (UDP-forming) (TRE6PS), EC 2.4.1.15
   D-Glucose 6-phosphate + UDPglucose => proton + alpha,alpha-Trehalose 6-phosphate + UDP  (cytosol)
   Genes: g.207957.CDS.4971

10. trehalose-phosphatase (TRE6PP), EC 3.1.3.12
   Water + alpha,alpha-Trehalose 6-phosphate => hydrogenphosphate + Trehalose  (cytosol)
   Genes: g.207957.CDS.4971

11. maltose trehalose isomerase (MTI), EC 5.4.99.16
   Trehalose <=> Maltose  (cytosol)
   Genes: g.207957.CDS.5036 or g.207957.CDS.5171

12. Amylomaltase (maltotriose) (AMALT1), EC 2.4.1.25
   Maltose + maltotriose => D-glucose + Maltotetraose  (cytosol)
   Genes: g.207957.CDS.2892

13. Amylomaltase (maltotetraose) (AMALT2), EC 2.4.1.25
   Maltose + Maltotetraose => D-glucose + maltopentaose  (cytosol)
   Genes: g.207957.CDS.2892

14. Amylomaltase (maltopentaose) (AMALT3), EC 2.4.1.25
   Maltose + maltopentaose => D-glucose + Maltohexaose  (cytosol)
   Genes: g.207957.CDS.2892

15. Amylomaltase (maltohexaose) (AMALT4), EC 2.4.1.25
   Maltose + Maltohexaose => D-glucose + maltoheptaose  (cytosol)
   Genes: g.207957.CDS.2892

16. Alpha-Glucosidase (MALT), EC 3.2.1.20
   Water + Maltose => 2 D-glucose  (cytosol)
   Genes: (g.207957.CDS.852 or g.207957.CDS.4459 or g.207957.CDS.5532 or g.207957.CDS.3059 or g.207957.CDS.3438 or g.207957.CDS.4402) or (g.207957.CDS.164 or g.207957.CDS.3367 or g.207957.CDS.4403 or g.207957.CDS.76 or g.207957.CDS.565 or g.207957.CDS.2399 or g.207957.CDS.3052 or g.207957.CDS.1050)

17. maltose O-acetyltransferase (MALTATr), EC 2.3.1.79
   Acetyl-CoA + Maltose <=> Acetyl-maltose + Coenzyme A  (cytosol)
   Genes: g.207957.CDS.4811 or g.207957.CDS.2108

Genes: g.207957.CDS.2892, g.207957.CDS.3905, g.207957.CDS.1084, g.207957.CDS.5523, g.207957.CDS.4037, g.207957.CDS.4530, g.207957.CDS.579, g.207957.CDS.3920, g.207957.CDS.4176, g.207957.CDS.522, g.207957.CDS.2152, g.207957.CDS.5101, g.207957.CDS.380, g.207957.CDS.2136, g.207957.CDS.5168, g.207957.CDS.776, g.207957.CDS.272, g.207957.CDS.3276, g.207957.CDS.1428, g.207957.CDS.4292, g.207957.CDS.870, g.207957.CDS.2232, g.207957.CDS.2510, g.207957.CDS.2661, g.207957.CDS.3868, g.207957.CDS.3284, g.207957.CDS.5480, g.207957.CDS.3632, g.207957.CDS.3637, g.207957.CDS.4284, g.207957.CDS.4646, g.207957.CDS.4754, g.207957.CDS.3946, g.207957.CDS.4092, g.207957.CDS.5447, g.207957.CDS.2757, g.207957.CDS.2957, g.207957.CDS.852, g.207957.CDS.4459, g.207957.CDS.5532, g.207957.CDS.3059, g.207957.CDS.3438, g.207957.CDS.4402, g.207957.CDS.164, g.207957.CDS.3367, g.207957.CDS.4403, g.207957.CDS.76, g.207957.CDS.565, g.207957.CDS.2399, g.207957.CDS.3052, g.207957.CDS.1050, g.207957.CDS.4811, g.207957.CDS.2108, g.207957.CDS.903, g.207957.CDS.5036, g.207957.CDS.5171, g.207957.CDS.4971